Cardiolipin Biosynthesis CL(18:1(9Z)/22:6(4Z,7Z,10Z,13Z,16Z,19Z)/20:2(11Z,14Z)/18:0) (SMP0655415)

Organism: Rattus norvegicus
Category: Metabolite Pathway / Metabolic

Description:
Cardiolipin (CL) is an important component of the inner mitochondrial membrane where it constitutes about 20% of the total lipid composition. It is essential for the optimal function of numerous enzymes that are involved in mitochondrial energy metabolism (Wikipedia). Cardiolipin biosynthesis occurs mainly in the mitochondria, but there also exists an alternative synthesis route for CDP-diacylglycerol that takes place in the endoplasmic reticulum. This second route may supplement this pathway. All membrane-localized enzymes are coloured dark green in the image. First, dihydroxyacetone phosphate (or glycerone phosphate) from glycolysis is used by the cytosolic enzyme glycerol-3-phosphate dehydrogenase [NAD(+)] to synthesize sn-glycerol 3-phosphate. Second, the mitochondrial outer membrane enzyme glycerol-3-phosphate acyltransferase esterifies an acyl-group to the sn-1 position of sn-glycerol 3-phosphate to form 1-acyl-sn-glycerol 3-phosphate (lysophosphatidic acid or LPA). Third, the enzyme 1-acyl-sn-glycerol-3-phosphate acyltransferase converts LPA into phosphatidic acid (PA or 1,2-diacyl-sn-glycerol 3-phosphate) by esterifying an acyl-group to the sn-2 position of the glycerol backbone. PA is then transferred to the inner mitochondrial membrane to continue cardiolipin synthesis. Fourth, magnesium-dependent phosphatidate cytidylyltransferase catalyzes the conversion of PA into CDP-diacylglycerol. Fifth, CDP-diacylglycerol--glycerol-3-phosphate 3-phosphatidyltransferase synthesizes phosphatidylglycerophosphate (PGP). Sixth, phosphatidylglycerophosphatase and protein-tyrosine phosphatase dephosphorylates PGP to form phosphatidylglycerol (PG). Last, cardiolipin synthase catalyzes the synthesis of cardiolipin by transferring a phosphatidyl group from a second CDP-diacylglycerol to PG. It requires a divalent metal cation cofactor.

References:
PMID 15057822, PMID 22673903, PMID 15489334, PMID 15632090